One subsystem of KBase model GCF_000092265.1, a genome-scale metabolic model of Moraxella catarrhalis BBH18: 10 reactions and 8 genes.
The model file names no subsystems; reactions are grouped by the subsystem or pathway that their identifiers have in BiGG, VMH, KEGG or MetaCyc, so a group may be only a fragment of its pathway.

reaction | equation | compartment | EC | gene rule | PMID
succinyl-CoA:enzyme N6-(dihydrolipoyl)lysine S-succinyltransferase | Succinyl-CoA + Dihydrolipoamide ⇌ CoA + S-Succinyldihydrolipoamide | cytosol | 2.3.1.61 | MCR_RS00335 | -
3-Carboxy-1-hydroxypropyl-ThPP:lipoamde | Lipoamide + 3-Carboxy-1-hydroxypropyl-ThPP ⇌ TPP + S-Succinyldihydrolipoamide | cytosol | 1.2.4.2 | MCR_RS00330 | -
2-Oxoglutarate:Thiamin diphosphate 2-oxidoreductase(decarboxylating | 2-Oxoglutarate + TPP + H+ → CO2 + 3-Carboxy-1-hydroxypropyl-ThPP | cytosol | 1.2.4.2 | MCR_RS00330 | -
(S)-malate:NAD+ oxidoreductase | NAD + L-Malate ⇌ NADH + Oxaloacetate + H+ | cytosol | 1.1.1.299, 1.1.1.37 | MCR_RS06535 | -
acetyl-CoA:oxaloacetate C-acetyltransferase (thioester-hydrolysing) | H2O + Acetyl-CoA + Oxaloacetate → CoA + H+ + Citrate | cytosol | 2.3.3.1, 2.3.3.16, 2.3.3.3 | MCR_RS00305 | -
citrate hydro-lyase (cis-aconitate-forming) | Citrate ⇌ H2O + cis-Aconitate | cytosol | 4.2.1.3, 4.2.1.4 | MCR_RS01835 or MCR_RS01835 | -
isocitrate hydro-lyase (cis-aconitate-forming) | Isocitrate ⇌ H2O + cis-Aconitate | cytosol | 4.2.1.3 | MCR_RS01835 or MCR_RS01835 | -
(S)-malate hydro-lyase (fumarate-forming) | L-Malate ⇌ H2O + Fumarate | cytosol | 4.2.1.2 | MCR_RS07885 or MCR_RS04865 | -
Isocitrate:NADP+ oxidoreductase (decarboxylating) | NADP + Isocitrate ⇌ NADPH + H+ + Oxalosuccinate | cytosol | 1.1.1.42 | MCR_RS01525 | -
oxalosuccinate carboxy-lyase (2-oxoglutarate-forming) | H+ + Oxalosuccinate → CO2 + 2-Oxoglutarate | cytosol | 1.1.1.42, 4.1.1.- | MCR_RS01525 | -

Subsystem: Citrate cycle (TCA cycle)